Gut microbiome atlas model msp_0461: D-Alanine metabolism
Organism: Clostridiales bacterium CIM:MAG 701 (metagenomic species pangenome msp_0461)
3 reactions.
The model file names no subsystems; reactions are grouped by the subsystem or pathway that their identifiers have in BiGG, VMH, KEGG or MetaCyc, so a group may be only a fragment of its pathway.

1. L-Alanine racemase (rxn00283), EC 5.1.1.1
   L-Alanine <=> D-Alanine  (cytosol)

2. D-AlanineD-Alanine ligase (ADP-forming) (rxn00851), EC 6.3.2.4
   ATP + 2 D-Alanine => ADP + Phosphate + H+ + Ala-Ala  (cytosol)

3. D-Alanine:poly(ribitol phosphate) ligase (AMP-forming) (rxn06227), EC 6.1.1.13
   ATP + D-Alanine + (Ribitol phosphate)n <=> PPi + AMP + O-D-Alanyl-poly(ribitol phosphate)  (cytosol)